One subsystem of iML1515 (Training Subset) (meilerlab/ChemGIME), a genome-scale metabolic model of Escherichia coli str. K-12 substr. MG1655: 29 reactions and 40 genes.
The model file names no subsystems; reactions are grouped by the subsystem or pathway that their identifiers have in BiGG, VMH, KEGG or MetaCyc, so a group may be only a fragment of its pathway.

1. N-Acetyl-D-glucosamine(anhydrous)N-Acetylmuramyl-tetrapeptide amidase
   N-Acetyl-D-glucosamine(anhydrous)N-Acetylmuramyl-tetrapeptide + H2O → L-alanine-D-glutamate-meso-2,6-diaminoheptanedioate-D-alanine + N-Acetyl-D-glucosamine(anhydrous)N-Acetylmuramic acid  (cytosol)
   Genes: ampD
   MetaNetX MNXR95546

2. Tetrapeptide L,D-carboxypeptidase
   L-alanine-D-glutamate-meso-2,6-diaminoheptanedioate-D-alanine + H2O → L-alanine-D-glutamate-meso-2,6-diaminoheptanedioate + D-Alanine  (cytosol)
   Genes: ldcA
   MetaNetX MNXR95049

3. L-alanyl-gamma-D-glutamyl-meso-diaminopimelate hydrolase
   L-alanine-D-glutamate-meso-2,6-diaminoheptanedioate + H2O → L-alanine-D-glutamate + Meso-2,6-Diaminoheptanedioate  (cytosol)
   Genes: mpaA
   MetaNetX MNXR101002

4. L-alanyl-gamma-glutamate epimerase, EC 5.1.1.20
   L-alanine-D-glutamate ⇌ L-alanine-L-glutamate  (cytosol)
   Genes: ycjG
   Rhea 28394, 28395; KEGG R10938; MetaNetX MNXR95690

5. L-alanyl-gamma-L-glutamate peptidase, EC 3.4.13.18
   L-alanine-L-glutamate + H2O → L-Alanine + L-Glutamate  (cytosol)
   Genes: pepD
   Rhea 29336, 29337; MetaNetX MNXR101011

6. UDP-N-acetylmuramate:L-alanyl-gamma-D-glutamyl-meso-diaminopimelate-D-alanine ligase
   L-alanine-D-glutamate-meso-2,6-diaminoheptanedioate-D-alanine + ATP + UDP-N-acetylmuramate → ADP + H+ + Phosphate + UDP-N-acetylmuramoyl-L-alanyl-D-gamma-glutamyl-meso-2,6-diaminopimelate-D-alanine  (cytosol)
   Genes: mpl
   MetaNetX MNXR143441

7. UDP-N-acetylmuramoyl-L-alanyl-D-gamma-glutamyl-meso-2,6-diaminopimelate-D-alanine L,D-carboxypeptidase
   UDP-N-acetylmuramoyl-L-alanyl-D-gamma-glutamyl-meso-2,6-diaminopimelate-D-alanine + H2O → D-Alanine + UDP-N-acetylmuramoyl-L-alanyl-D-gamma-glutamyl-meso-2,6-diaminopimelate  (cytosol)
   Genes: ldcA
   MetaNetX MNXR105116

8. N-Acetyl-D-glucosamine(anhydrous)N-Acetylmuramyl beta -1,4-N-acetylglucosaminidase
   N-Acetyl-D-glucosamine(anhydrous)N-Acetylmuramic acid + H2O → N-Acetyl-D-glucosamine + 1,6-anhydrous-N-Acetylmuramate  (cytosol)
   Genes: nagZ
   MetaNetX MNXR95550

9. N-acetylglucosamine kinase, EC 2.7.1.59
   N-Acetyl-D-glucosamine + ATP → N-Acetyl-D-glucosamine 6-phosphate + ADP + H+  (cytosol)
   Genes: nagK
   Rhea 17420, 17418; KEGG R01201; MetaNetX MNXR95249

10. 1,6-anhydrous-N-Acetylmuramate kinase
   1,6-anhydrous-N-Acetylmuramate + ATP + H2O → N-acetylmuramate 6-phosphate + ADP + H+  (cytosol)
   Genes: anmK
   MetaNetX MNXR95840

11. N-Acetyl-D-glucosamine(anhydrous)N-Acetylmuramyl-tripeptide beta -1,4-N-acetylglucosaminidase
   N-Acetyl-D-glucosamine(anhydrous)N-Acetylmuramyl-tripeptide + H2O → N-Acetyl-D-glucosamine + 1,6-anhydrous-N-Acetylmuramyl-tripeptide  (cytosol)
   Genes: nagZ
   MetaNetX MNXR95544

12. Anhydrous-N-Acetylmuramyl-tripeptide amidase
   1,6-anhydrous-N-Acetylmuramyl-tripeptide + H2O → 1,6-anhydrous-N-Acetylmuramate + L-alanine-D-glutamate-meso-2,6-diaminoheptanedioate  (cytosol)
   Genes: ampD
   MetaNetX MNXR95792

13. D-alanine-D-alanine dipeptidase, EC 3.4.13.22
   D-Alanyl-D-alanine + H2O → 2 D-Alanine  (cytosol)
   Genes: ddpX
   Rhea 20662, 20664; KEGG R07651; MetaNetX MNXR95675

14. N-Acetyl-D-glucosamine(anhydrous)N-Acetylmuramyl-tetrapeptide beta -1,4-N-acetylglucosaminidase
   N-Acetyl-D-glucosamine(anhydrous)N-Acetylmuramyl-tetrapeptide + H2O → 1,6-anhydrous-N-Acetylmuramyl-tetrapeptide + N-Acetyl-D-glucosamine  (cytosol)
   Genes: nagZ
   MetaNetX MNXR95548

15. Anhydrous-N-Acetylmuramyl-tetrapeptide amidase
   1,6-anhydrous-N-Acetylmuramyl-tetrapeptide + H2O → L-alanine-D-glutamate-meso-2,6-diaminoheptanedioate-D-alanine + 1,6-anhydrous-N-Acetylmuramate  (cytosol)
   Genes: ampD
   MetaNetX MNXR95793

16. Murein D,D-endopeptidase (murein5px4p) (periplasm)
   H2O + Two disacharide linked murein units, pentapeptide crosslinked tetrapeptide (A2pm->D-ala) (middle of chain) → Two linked disacharide pentapeptide and tetrapeptide murein units (uncrosslinked, middle of chain)  (periplasm)
   Genes: dacB or mepA or pbpG or mepS or ampH or mepH or mepM
   MetaNetX MNXR101436

17. Murein D,D-endopeptidase (murein4px4p) (periplasm)
   Two disacharide linked murein units, tetrapeptide corsslinked tetrapeptide (A2pm->D-ala) (middle of chain) + H2O → Two linked disacharide tetrapeptide murein units (uncrosslinked, middle of chain)  (periplasm)
   Genes: dacB or mepA or pbpG or mepH or mepM or mepS or ampH
   MetaNetX MNXR143210

18. Murein lytic transglycosylase (murein4p4p) (periplasm)
   Two linked disacharide tetrapeptide murein units (uncrosslinked, middle of chain) → 2 N-Acetyl-D-glucosamine(anhydrous)N-Acetylmuramyl-tetrapeptide  (periplasm)
   Genes: mltC or slt or mltA or mltB or emtA or mltF or mltD or mltG
   MetaNetX MNXR143245

19. N-Acetyl-D-glucosamine(anhydrous)N-Acetylmuramyl-tetrapeptide amidase (periplasm)
   N-Acetyl-D-glucosamine(anhydrous)N-Acetylmuramyl-tetrapeptide + H2O → L-alanine-D-glutamate-meso-2,6-diaminoheptanedioate-D-alanine + N-Acetyl-D-glucosamine(anhydrous)N-Acetylmuramic acid  (periplasm)
   Genes: amiC or amiB or amiA or amiD
   MetaNetX MNXR95546

20. Tetrapeptide (LalaDgluMdapDala) transport via ABC system (periplasm)
   L-alanine-D-glutamate-meso-2,6-diaminoheptanedioate-D-alanine [periplasm] + ATP [cytosol] + H2O [cytosol] → L-alanine-D-glutamate-meso-2,6-diaminoheptanedioate-D-alanine [cytosol] + ADP [cytosol] + H+ [cytosol] + Phosphate [cytosol]
   Genes: (oppA and oppF and oppB and oppC and oppD) or (yejA and yejF and yejB and yejE)
   MetaNetX MNXR95050

21. GlcNAc-anhMurNAc transport in via proton symport (periplasm)
   N-Acetyl-D-glucosamine(anhydrous)N-Acetylmuramic acid [periplasm] + H+ [periplasm] → N-Acetyl-D-glucosamine(anhydrous)N-Acetylmuramic acid [cytosol] + H+ [cytosol]
   Genes: ampG
   MetaNetX MNXR95555

22. N-Acetyl-D-glucosamine(anhydrous)N-Acetylmuramyl-tetrapeptide L,D-carboxypeptidase (periplasmic)
   N-Acetyl-D-glucosamine(anhydrous)N-Acetylmuramyl-tetrapeptide + H2O → N-Acetyl-D-glucosamine(anhydrous)N-Acetylmuramyl-tripeptide + D-Alanine  (periplasm)
   Genes: mepS
   MetaNetX MNXR95547

23. N-Acetyl-D-glucosamine(anhydrous)N-Acetylmuramyl-tripeptide amidase (periplasm)
   N-Acetyl-D-glucosamine(anhydrous)N-Acetylmuramyl-tripeptide + H2O → L-alanine-D-glutamate-meso-2,6-diaminoheptanedioate + N-Acetyl-D-glucosamine(anhydrous)N-Acetylmuramic acid  (periplasm)
   Genes: amiB or amiA or amiC or amiD
   MetaNetX MNXR95543

24. Tripeptide (LalaDgluMdap) transport via ABC system (periplasm)
   L-alanine-D-glutamate-meso-2,6-diaminoheptanedioate [periplasm] + ATP [cytosol] + H2O [cytosol] → L-alanine-D-glutamate-meso-2,6-diaminoheptanedioate [cytosol] + ADP [cytosol] + H+ [cytosol] + Phosphate [cytosol]
   Genes: (oppC and oppF and oppB and mppA and oppD) or (yejA and yejF and yejB and yejE) or (oppC and oppF and oppD and oppB and oppA)
   MetaNetX MNXR94970

25. Murein D,D-endopeptidase (murein3px4p) (periplasm)
   H2O + Two disacharide linked murein units, tripeptide crosslinked tetrapeptide (A2pm->D-ala) (middle of chain) → Two linked disacharide tetrapeptide and tripeptide murein units (uncrosslinked, middle of chain)  (periplasm)
   Genes: dacB or mepA or pbpG or mepH or mepM or mepS or ampH
   MetaNetX MNXR101435

26. Murein lytic transglycosylase (murein4p3p) (periplasm)
   Two linked disacharide tetrapeptide and tripeptide murein units (uncrosslinked, middle of chain) → N-Acetyl-D-glucosamine(anhydrous)N-Acetylmuramyl-tripeptide + N-Acetyl-D-glucosamine(anhydrous)N-Acetylmuramyl-tetrapeptide  (periplasm)
   Genes: mltC or slt or mltA or mltB or emtA or mltF or mltD or mltG
   MetaNetX MNXR143246

27. Murein L,D-endopeptidase (murein3px3p) (periplasm)
   H2O + Two disacharide linked murein units, tripeptide crosslinked tripeptide (A2pm->A2pm) (middle of chain) → Two linked disacharide tripeptide murein units (uncrosslinked, middle of chain)  (periplasm)
   Genes: mepA
   MetaNetX MNXR143242

28. Murein lytic transglycosylase (murein3p3p) (periplasm)
   Two linked disacharide tripeptide murein units (uncrosslinked, middle of chain) → 2 N-Acetyl-D-glucosamine(anhydrous)N-Acetylmuramyl-tripeptide  (periplasm)
   Genes: slt or mltA or mltB or emtA or mltC or mltF or mltD or mltG
   MetaNetX MNXR143247

29. Murein L,D-endopeptidase (murein5px3p) (periplasm)
   H2O + Two disacharide linked murein units, pentapeptide corsslinked tripeptide (A2pm->A2pm) (middle of chain) → Two linked disacharide pentapeptide and tripeptide murein units (uncrosslinked, middle of chain)  (periplasm)
   Genes: mepA
   MetaNetX MNXR143243

Subsystem: Murein Recycling